# Cardiolipin Biosynthesis CL(10:0/18:0/i-22:0/25:0) (SMP0178737)

Organism: Homo sapiens
Category: Metabolic

## Description
Cardiolipin (CL) is an important component of the inner mitochondrial membrane where it constitutes about 20% of the total lipid composition. It is essential for the optimal function of numerous enzymes that are involved in mitochondrial energy metabolism (Wikipedia). Cardiolipin biosynthesis occurs mainly in the mitochondria, but there also exists an alternative synthesis route for CDP-diacylglycerol that takes place in the endoplasmic reticulum. This second route may supplement this pathway. All membrane-localized enzymes are coloured dark green in the image. First, dihydroxyacetone phosphate (or glycerone phosphate) from glycolysis is used by the cytosolic enzyme glycerol-3-phosphate dehydrogenase [NAD(+)] to synthesize sn-glycerol 3-phosphate. Second, the mitochondrial outer membrane enzyme glycerol-3-phosphate acyltransferase esterifies an acyl-group to the sn-1 position of sn-glycerol 3-phosphate to form 1-acyl-sn-glycerol 3-phosphate (lysophosphatidic acid or LPA). Third, the enzyme 1-acyl-sn-glycerol-3-phosphate acyltransferase converts LPA into phosphatidic acid (PA or 1,2-diacyl-sn-glycerol 3-phosphate) by esterifying an acyl-group to the sn-2 position of the glycerol backbone. PA is then transferred to the inner mitochondrial membrane to continue cardiolipin synthesis. Fourth, magnesium-dependent phosphatidate cytidylyltransferase catalyzes the conversion of PA into CDP-diacylglycerol. Fifth, CDP-diacylglycerol--glycerol-3-phosphate 3-phosphatidyltransferase synthesizes phosphatidylglycerophosphate (PGP). Sixth, phosphatidylglycerophosphatase and protein-tyrosine phosphatase dephosphorylates PGP to form phosphatidylglycerol (PG). Last, cardiolipin synthase catalyzes the synthesis of cardiolipin by transferring a phosphatidyl group from a second CDP-diacylglycerol to PG. It requires a divalent metal cation cofactor.

## References
PMID 16678169, PMID 21173190, PMID 22409430, PMID 16460752, PMID 24549054, PMID 7772607, PMID 14702039, PMID 17974005